One subsystem of Model Exported from COBRA Toolbox (emilpaulitz/PCM), a genome-scale metabolic model of Arabidopsis thaliana: 7 reactions and 2 genes.

1. pyridoxamine-5'-phosphate:oxygen oxidoreductase (deaminating), EC 1.4.3.5
   H2O, water + O2, oxygen + H+, proton + Pyridoxamine phosphate -> Ammonia + Hydrogen peroxide + Pyridoxal phosphate  (chloroplast)
   Genes: PPOX [At5g49970]
   Rhea 15817, 15818; KEGG R00277; MetaNetX MNXR103355
   Note: Imported from aragem model, gpr from Uniprot

2. pyridoxine 5'-phosphate:oxygen oxidoreductase, EC 1.4.3.5
   O2, oxygen + Pyridoxine phosphate -> Hydrogen peroxide + Pyridoxal phosphate  (chloroplast)
   Genes: PPOX [At5g49970]
   Rhea 15149, 15150; KEGG R00278; MetaNetX MNXR102438
   Note: Imported from aragem model, gpr from Uniprot

3. pyridoxine:NADP+ 4-oxidoreductase, EC 1.1.1.65
   Nicotinamide adenine dinucleotide phosphate + Pyridoxine <-> Nicotinamide adenine dinucleotide phosphate - reduced + H+, proton + Pyridoxal  (chloroplast)
   Genes: PLR1 [At5g53580]
   Rhea 16129, 16130; KEGG R01708; MetaNetX MNXR103366
   Note: Imported from aragem model, gpr from Uniprot

4. ATP:pyridoxal 5'-phosphotransferase, EC 2.7.1.35
   Adenosine 5-triphosphate + H+, proton + Pyridoxal -> Adenosine 5-diphosphate + Pyridoxal phosphate  (chloroplast)
   Rhea 10224, 10225; KEGG R00174; MetaNetX MNXR103361
   Note: Imported from aragem model, gpr from Uniprot

5. ATP:pyridoxine 5'-phosphotransferase, EC 2.7.1.35
   Adenosine 5-triphosphate + H+, proton + Pyridoxine -> Adenosine 5-diphosphate + Pyridoxine phosphate  (chloroplast)
   Rhea 25108, 25109; KEGG R01909; MetaNetX MNXR103362
   Note: Imported from aragem model, gpr from Uniprot

6. pyridoxine-5'-phosphate phosphohydrolase, EC 3.1.3.74
   H2O, water + Pyridoxine phosphate -> Orthophosphate + 2 H+, proton + Pyridoxine  (chloroplast)
   Rhea 25112, 25113; KEGG R01911; MetaNetX MNXR102440
   Note: Imported from aragem model, gpr from Uniprot

7. ATP:pyridoxal 5'-phosphotransferase, EC 2.7.1.35
   Adenosine 5-triphosphate + H+, proton + Pyridoxamine -> Adenosine 5-diphosphate + Pyridoxamine phosphate  (chloroplast)
   Rhea 25104, 25105; KEGG R02493; MetaNetX MNXR103357
   Note: Imported from aragem model, gpr from Uniprot

Subsystem: MetaCyc:pyridoxal 5'-phosphate salvage II (plants)